EMBL GEMs Clostridium colicanis DSM 13634: Pyruvate metabolism
Organism: Clostridium colicanis DSM 13634
7 reactions and 10 genes.
The model file names no subsystems; reactions are grouped by the subsystem or pathway that their identifiers have in BiGG, VMH, KEGG or MetaCyc, so a group may be only a fragment of its pathway.

reaction | equation | compartment | EC | gene rule | PMID
ACKr: Acetate kinase | Acetate + ATP <=> Acetyl phosphate + ADP | cytosol | 2.7.2.15 | WP_061857485.1 | -
PTAr: Phosphotransacetylase | Acetyl-CoA + Phosphate <=> Acetyl phosphate + Coenzyme A | cytosol | 2.3.1.8 | WP_061857486.1 | -
LacR: Lactate racemase | L-Lactate <=> D-Lactate | cytosol | 5.1.2.1 | WP_061859015.1 | -
PFL: Pyruvate formate lyase | Coenzyme A + Pyruvate => Acetyl-CoA + Formate | cytosol | 2.3.1.54 | WP_061859072.1 or (WP_061857659.1 and WP_061857660.1) or (WP_061859072.1 and WP_061859073.1) | -
ACALD: Acetaldehyde dehydrogenase (acetylating) | Acetaldehyde + Coenzyme A + Nicotinamide adenine dinucleotide <=> Acetyl-CoA + H+ + Nicotinamide adenine dinucleotide - reduced | cytosol | 1.2.1.10 | WP_061857651.1 | -
ALCD2ir: Alcohol dehydrogenase  reverse rxn  acetaldehyde   ethanol | Acetaldehyde + H+ + Nicotinamide adenine dinucleotide - reduced => Ethanol + Nicotinamide adenine dinucleotide | cytosol | 1.1.1.71 | WP_061858948.1 | -
ALCD2x: Alcohol dehydrogenase (ethanol) | Ethanol + Nicotinamide adenine dinucleotide <=> Acetaldehyde + H+ + Nicotinamide adenine dinucleotide - reduced | cytosol | 1.1.1.71 | WP_061857649.1 or WP_061858948.1 | -

Genes: WP_061857651.1, WP_061857485.1, WP_061858948.1, WP_061857649.1, WP_061859015.1, WP_061859072.1, WP_061857659.1, WP_061857660.1, WP_061859073.1, WP_061857486.1